One subsystem of pcLactis_Model (pcLactis), a genome-scale metabolic model of Lactococcus cremoris subsp. cremoris MG1363: 1951 reactions and 1 gene (part 10 of 15).

- PAP_LLA_Enzyme → dummy_assumed_Monomer_degradation in the cytosol. R_M_PAP_LLA_Enzyme_degradation, no gene assigned.
- PC_Enzyme → llmg_0634_4mer_degradation in the cytosol. R_M_PC_Enzyme_degradation, no gene assigned.
- 1136 ATP C10H12N5O13P3 + 5680 H2O + llmg_0634_4mer_degradation → 380 L-Alanine + 5680 H+ + 1136 Phosphate + 28 L-Cysteine + 280 L-Aspartate + 340 L-Glutamate + 188 L-Phenylalanine + 368 gly + 120 L-Histidine + 352 L-Isoleucine + 268 L-Lysine + 364 L-Leucine + 1136 ADP C10H12N5O10P2 + 200 L-Glutamine + 116 L-Methionine + 216 L-Arginine + 196 L-Asparagine + 180 L-Serine + 192 L-Proline + 16 L-Tryptophan + 340 L-Valine + 164 L-Tyrosine + 240 L-Threonine in the cytosol. R_llmg_0634_4mer_degradation, encoded by Clp_Protease_Complex_Enzyme_c.
- PDH_Enzyme → llmg_0074_2mer_degradation + llmg_0073_2mer_degradation + llmg_0072_Monomer_degradation + llmg_0071_2mer_degradation in the cytosol. R_M_PDH_Enzyme_degradation, no gene assigned.
- PENCAC_Enzyme → llmg_1422_4mer_degradation in the cytosol. R_M_PENCAC_Enzyme_degradation, no gene assigned.
- 304 ATP C10H12N5O13P3 + 1520 H2O + llmg_1422_4mer_degradation → 72 L-Alanine + 1520 H+ + 304 Phosphate + 8 L-Cysteine + 48 L-Aspartate + 88 L-Glutamate + 60 L-Phenylalanine + 88 gly + 20 L-Histidine + 68 L-Isoleucine + 64 L-Lysine + 100 L-Leucine + 304 ADP C10H12N5O10P2 + 48 L-Glutamine + 28 L-Methionine + 60 L-Arginine + 92 L-Asparagine + 96 L-Serine + 48 L-Proline + 16 L-Tryptophan + 80 L-Valine + 52 L-Tyrosine + 84 L-Threonine in the cytosol. R_llmg_1422_4mer_degradation, encoded by Clp_Protease_Complex_Enzyme_c.
- PFK_Enzyme → llmg_1118_4mer_degradation in the cytosol. R_M_PFK_Enzyme_degradation, no gene assigned.
- 340 ATP C10H12N5O13P3 + 1696 H2O + llmg_1118_4mer_degradation → 136 L-Alanine + 1696 H+ + 340 Phosphate + 4 L-Cysteine + 68 L-Aspartate + 96 L-Glutamate + 48 L-Phenylalanine + 192 gly + 32 L-Histidine + 104 L-Isoleucine + 64 L-Lysine + 104 L-Leucine + 340 ADP C10H12N5O10P2 + 16 L-Glutamine + 28 L-Methionine + 72 L-Arginine + 76 L-Asparagine + 64 L-Serine + 36 L-Proline + 120 L-Valine + 32 L-Tyrosine + 68 L-Threonine in the cytosol. R_llmg_1118_4mer_degradation, encoded by Clp_Protease_Complex_Enzyme_c.
- PFL_fwd_Enzyme → llmg_0629_2mer_degradation + llmg_1997_assumed_Monomer_degradation in the cytosol. R_M_PFL_fwd_Enzyme_degradation, no gene assigned.
- 394 ATP C10H12N5O13P3 + 1966 H2O + llmg_0629_2mer_degradation → 110 L-Alanine + 1966 H+ + 394 Phosphate + 12 L-Cysteine + 126 L-Aspartate + 110 L-Glutamate + 64 L-Phenylalanine + 108 gly + 34 L-Histidine + 86 L-Isoleucine + 102 L-Lysine + 124 L-Leucine + 394 ADP C10H12N5O10P2 + 42 L-Glutamine + 54 L-Methionine + 76 L-Arginine + 92 L-Asparagine + 80 L-Serine + 48 L-Proline + 14 L-Tryptophan + 112 L-Valine + 80 L-Tyrosine + 100 L-Threonine in the cytosol. R_llmg_0629_2mer_degradation, encoded by Clp_Protease_Complex_Enzyme_c.
- 66 ATP C10H12N5O13P3 + 329 H2O + llmg_1997_assumed_Monomer_degradation → 13 L-Alanine + 329 H+ + 66 Phosphate + 3 L-Cysteine + 20 L-Aspartate + 21 L-Glutamate + 12 L-Phenylalanine + 19 gly + 7 L-Histidine + 14 L-Isoleucine + 23 L-Lysine + 28 L-Leucine + 66 ADP C10H12N5O10P2 + 6 L-Glutamine + 8 L-Methionine + 12 L-Arginine + 10 L-Asparagine + 10 L-Serine + 9 L-Proline + 5 L-Tryptophan + 17 L-Valine + 10 L-Tyrosine + 17 L-Threonine in the cytosol. R_llmg_1997_Monomer_degradation, encoded by Clp_Protease_Complex_Enzyme_c.
- PFL_rvs_Enzyme → llmg_0629_2mer_degradation + llmg_1997_assumed_Monomer_degradation in the cytosol. R_M_PFL_rvs_Enzyme_degradation, no gene assigned.
- PGAMT_fwd_Enzyme → llmg_0451_2mer_degradation in the cytosol. R_M_PGAMT_fwd_Enzyme_degradation, no gene assigned.
- 226 ATP C10H12N5O13P3 + 1126 H2O + llmg_0451_2mer_degradation → 74 L-Alanine + 1126 H+ + 226 Phosphate + 58 L-Aspartate + 76 L-Glutamate + 26 L-Phenylalanine + 96 gly + 16 L-Histidine + 50 L-Isoleucine + 58 L-Lysine + 84 L-Leucine + 226 ADP C10H12N5O10P2 + 24 L-Glutamine + 28 L-Methionine + 28 L-Arginine + 38 L-Asparagine + 48 L-Serine + 26 L-Proline + 90 L-Valine + 30 L-Tyrosine + 52 L-Threonine in the cytosol. R_llmg_0451_2mer_degradation, encoded by Clp_Protease_Complex_Enzyme_c.
- PGAMT_rvs_Enzyme → llmg_0451_2mer_degradation in the cytosol. R_M_PGAMT_rvs_Enzyme_degradation, no gene assigned.
- PGCD_1_Enzyme → llmg_2242_Monomer_degradation in the cytosol. R_M_PGCD_1_Enzyme_degradation, no gene assigned.
- 81 ATP C10H12N5O13P3 + 405 H2O + llmg_2242_Monomer_degradation → 27 L-Alanine + 405 H+ + 81 Phosphate + L-Cysteine + 20 L-Aspartate + 27 L-Glutamate + 14 L-Phenylalanine + 24 gly + 9 L-Histidine + 19 L-Isoleucine + 29 L-Lysine + 37 L-Leucine + 81 ADP C10H12N5O10P2 + 11 L-Glutamine + 5 L-Methionine + 9 L-Arginine + 15 L-Asparagine + 12 L-Serine + 10 L-Proline + 5 L-Tryptophan + 16 L-Valine + 12 L-Tyrosine + 23 L-Threonine in the cytosol. R_llmg_2242_Monomer_degradation, encoded by Clp_Protease_Complex_Enzyme_c.
- PGCD_2_Enzyme → llmg_0566_4mer_degradation in the cytosol. R_M_PGCD_2_Enzyme_degradation, no gene assigned.
- 400 ATP C10H12N5O13P3 + 1988 H2O + llmg_0566_4mer_degradation → 140 L-Alanine + 1988 H+ + 400 Phosphate + 16 L-Cysteine + 80 L-Aspartate + 108 L-Glutamate + 72 L-Phenylalanine + 116 gly + 32 L-Histidine + 128 L-Isoleucine + 112 L-Lysine + 136 L-Leucine + 400 ADP C10H12N5O10P2 + 48 L-Glutamine + 24 L-Methionine + 60 L-Arginine + 140 L-Asparagine + 80 L-Serine + 52 L-Proline + 12 L-Tryptophan + 124 L-Valine + 40 L-Tyrosine + 72 L-Threonine in the cytosol. R_llmg_0566_4mer_degradation, encoded by Clp_Protease_Complex_Enzyme_c.
- PGGT2_1_Enzyme → llmg_2392_assumed_Monomer_degradation + llmg_0358_Monomer_degradation + llmg_0511_assumed_Monomer_degradation in the cytosol. R_M_PGGT2_1_Enzyme_degradation, no gene assigned.
- 180 ATP C10H12N5O13P3 + 899 H2O + llmg_0358_Monomer_degradation → 63 L-Alanine + 899 H+ + 180 Phosphate + 44 L-Aspartate + 27 L-Glutamate + 23 L-Phenylalanine + 65 gly + 6 L-Histidine + 43 L-Isoleucine + 54 L-Lysine + 57 L-Leucine + 180 ADP C10H12N5O10P2 + 36 L-Glutamine + 15 L-Methionine + 17 L-Arginine + 50 L-Asparagine + 53 L-Serine + 24 L-Proline + 4 L-Tryptophan + 46 L-Valine + 27 L-Tyrosine + 66 L-Threonine in the cytosol. R_llmg_0358_Monomer_degradation, encoded by Clp_Protease_Complex_Enzyme_c.
- 165 ATP C10H12N5O13P3 + 822 H2O + llmg_0511_assumed_Monomer_degradation → 62 L-Alanine + 822 H+ + 165 Phosphate + 35 L-Aspartate + 20 L-Glutamate + 19 L-Phenylalanine + 49 gly + L-Histidine + 34 L-Isoleucine + 34 L-Lysine + 48 L-Leucine + 165 ADP C10H12N5O10P2 + 33 L-Glutamine + 20 L-Methionine + 16 L-Arginine + 46 L-Asparagine + 56 L-Serine + 33 L-Proline + 7 L-Tryptophan + 46 L-Valine + 35 L-Tyrosine + 64 L-Threonine in the cytosol. R_llmg_0511_Monomer_degradation, encoded by Clp_Protease_Complex_Enzyme_c.
- 186 ATP C10H12N5O13P3 + 927 H2O + llmg_2392_assumed_Monomer_degradation → 71 L-Alanine + 927 H+ + 186 Phosphate + 40 L-Aspartate + 34 L-Glutamate + 23 L-Phenylalanine + 58 gly + 3 L-Histidine + 38 L-Isoleucine + 63 L-Lysine + 44 L-Leucine + 186 ADP C10H12N5O10P2 + 45 L-Glutamine + 16 L-Methionine + 20 L-Arginine + 52 L-Asparagine + 52 L-Serine + 30 L-Proline + 11 L-Tryptophan + 46 L-Valine + 43 L-Tyrosine + 53 L-Threonine in the cytosol. R_llmg_2392_Monomer_degradation, encoded by Clp_Protease_Complex_Enzyme_c.
- PGGT2_2_Enzyme → llmg_2392_assumed_Monomer_degradation + llmg_0511_assumed_Monomer_degradation + llmg_1679_Monomer_degradation in the cytosol. R_M_PGGT2_2_Enzyme_degradation, no gene assigned.
- 191 ATP C10H12N5O13P3 + 955 H2O + llmg_1679_Monomer_degradation → 61 L-Alanine + 955 H+ + 191 Phosphate + 41 L-Aspartate + 35 L-Glutamate + 31 L-Phenylalanine + 61 gly + 4 L-Histidine + 40 L-Isoleucine + 60 L-Lysine + 57 L-Leucine + 191 ADP C10H12N5O10P2 + 37 L-Glutamine + 19 L-Methionine + 24 L-Arginine + 45 L-Asparagine + 58 L-Serine + 28 L-Proline + 9 L-Tryptophan + 55 L-Valine + 28 L-Tyrosine + 72 L-Threonine in the cytosol. R_llmg_1679_Monomer_degradation, encoded by Clp_Protease_Complex_Enzyme_c.
- PGI_fwd_Enzyme → llmg_2448_2mer_degradation in the cytosol. R_M_PGI_fwd_Enzyme_degradation, no gene assigned.
- PGI_rvs_Enzyme → llmg_2448_2mer_degradation in the cytosol. R_M_PGI_rvs_Enzyme_degradation, no gene assigned.
- PGK_fwd_Enzyme → llmg_0253_Monomer_degradation in the cytosol. R_M_PGK_fwd_Enzyme_degradation, no gene assigned.
- 99 ATP C10H12N5O13P3 + 495 H2O + llmg_0253_Monomer_degradation → 48 L-Alanine + 495 H+ + 99 Phosphate + 23 L-Aspartate + 33 L-Glutamate + 14 L-Phenylalanine + 44 gly + 4 L-Histidine + 26 L-Isoleucine + 36 L-Lysine + 39 L-Leucine + 99 ADP C10H12N5O10P2 + 8 L-Glutamine + 4 L-Methionine + 8 L-Arginine + 18 L-Asparagine + 17 L-Serine + 13 L-Proline + 3 L-Tryptophan + 34 L-Valine + 8 L-Tyrosine + 17 L-Threonine in the cytosol. R_llmg_0253_Monomer_degradation, encoded by Clp_Protease_Complex_Enzyme_c.
- PGK_rvs_Enzyme → llmg_0253_Monomer_degradation in the cytosol. R_M_PGK_rvs_Enzyme_degradation, no gene assigned.
- PGL_Enzyme → llmg_2431_Monomer_degradation in the cytosol. R_M_PGL_Enzyme_degradation, no gene assigned.
- 85 ATP C10H12N5O13P3 + 425 H2O + llmg_2431_Monomer_degradation → 25 L-Alanine + 425 H+ + 85 Phosphate + 4 L-Cysteine + 21 L-Aspartate + 20 L-Glutamate + 9 L-Phenylalanine + 33 gly + 12 L-Histidine + 19 L-Isoleucine + 20 L-Lysine + 34 L-Leucine + 85 ADP C10H12N5O10P2 + 9 L-Glutamine + 2 L-Methionine + 14 L-Arginine + 16 L-Asparagine + 22 L-Serine + 11 L-Proline + L-Tryptophan + 24 L-Valine + 18 L-Tyrosine + 27 L-Threonine in the cytosol. R_llmg_2431_Monomer_degradation, encoded by Clp_Protease_Complex_Enzyme_c.
- PGMT_B_fwd_Enzyme → llmg_0456_Monomer_degradation in the cytosol. R_M_PGMT_B_fwd_Enzyme_degradation, no gene assigned.
- 55 ATP C10H12N5O13P3 + 275 H2O + llmg_0456_Monomer_degradation → 28 L-Alanine + 275 H+ + 55 Phosphate + 19 L-Aspartate + 15 L-Glutamate + 8 L-Phenylalanine + 15 gly + 4 L-Histidine + 16 L-Isoleucine + 17 L-Lysine + 22 L-Leucine + 55 ADP C10H12N5O10P2 + 8 L-Glutamine + 3 L-Methionine + 7 L-Arginine + 7 L-Asparagine + 12 L-Serine + 9 L-Proline + 2 L-Tryptophan + 16 L-Valine + 6 L-Tyrosine + 7 L-Threonine in the cytosol. R_llmg_0456_Monomer_degradation, encoded by Clp_Protease_Complex_Enzyme_c.
- PGMT_B_rvs_Enzyme → llmg_0456_Monomer_degradation in the cytosol. R_M_PGMT_B_rvs_Enzyme_degradation, no gene assigned.
- PGMT_fwd_Enzyme → llmg_0451_2mer_degradation in the cytosol. R_M_PGMT_fwd_Enzyme_degradation, no gene assigned.
- PGMT_rvs_Enzyme → llmg_0451_2mer_degradation in the cytosol. R_M_PGMT_rvs_Enzyme_degradation, no gene assigned.
- PGM_1_fwd_Enzyme → llmg_1579_Monomer_degradation in the cytosol. R_M_PGM_1_fwd_Enzyme_degradation, no gene assigned.
- 58 ATP C10H12N5O13P3 + 288 H2O + llmg_1579_Monomer_degradation → 13 L-Alanine + 288 H+ + 58 Phosphate + L-Cysteine + 16 L-Aspartate + 19 L-Glutamate + 14 L-Phenylalanine + 29 gly + 5 L-Histidine + 17 L-Isoleucine + 15 L-Lysine + 13 L-Leucine + 58 ADP C10H12N5O10P2 + 4 L-Glutamine + 6 L-Methionine + 10 L-Arginine + 9 L-Asparagine + 12 L-Serine + 9 L-Proline + 4 L-Tryptophan + 11 L-Valine + 6 L-Tyrosine + 18 L-Threonine in the cytosol. R_llmg_1579_Monomer_degradation, encoded by Clp_Protease_Complex_Enzyme_c.
- PGM_1_rvs_Enzyme → llmg_1579_Monomer_degradation in the cytosol. R_M_PGM_1_rvs_Enzyme_degradation, no gene assigned.
- PGM_2_fwd_Enzyme → llmg_1923_assumed_Monomer_degradation in the cytosol. R_M_PGM_2_fwd_Enzyme_degradation, no gene assigned.
- 49 ATP C10H12N5O13P3 + 245 H2O + llmg_1923_assumed_Monomer_degradation → 15 L-Alanine + 245 H+ + 49 Phosphate + 13 L-Aspartate + 13 L-Glutamate + 11 L-Phenylalanine + 16 gly + 6 L-Histidine + 7 L-Isoleucine + 12 L-Lysine + 24 L-Leucine + 49 ADP C10H12N5O10P2 + 6 L-Glutamine + 4 L-Methionine + 12 L-Arginine + 8 L-Asparagine + 17 L-Serine + 6 L-Proline + 4 L-Tryptophan + 11 L-Valine + 3 L-Tyrosine + 9 L-Threonine in the cytosol. R_llmg_1923_Monomer_degradation, encoded by Clp_Protease_Complex_Enzyme_c.
- PGM_2_rvs_Enzyme → llmg_1923_assumed_Monomer_degradation in the cytosol. R_M_PGM_2_rvs_Enzyme_degradation, no gene assigned.
- PGM_3_fwd_Enzyme → llmg_0355_4mer_degradation in the cytosol. R_M_PGM_3_fwd_Enzyme_degradation, no gene assigned.
- 232 ATP C10H12N5O13P3 + 1156 H2O + llmg_0355_4mer_degradation → 96 L-Alanine + 1156 H+ + 232 Phosphate + 76 L-Aspartate + 72 L-Glutamate + 36 L-Phenylalanine + 56 gly + 28 L-Histidine + 48 L-Isoleucine + 72 L-Lysine + 96 L-Leucine + 232 ADP C10H12N5O10P2 + 24 L-Glutamine + 8 L-Methionine + 40 L-Arginine + 52 L-Asparagine + 36 L-Serine + 44 L-Proline + 24 L-Tryptophan + 60 L-Valine + 28 L-Tyrosine + 32 L-Threonine in the cytosol. R_llmg_0355_4mer_degradation, encoded by Clp_Protease_Complex_Enzyme_c.
- PGM_3_rvs_Enzyme → llmg_0355_4mer_degradation in the cytosol. R_M_PGM_3_rvs_Enzyme_degradation, no gene assigned.
- PGPP_LLA_Enzyme → dummy_assumed_Monomer_degradation in the cytosol. R_M_PGPP_LLA_Enzyme_degradation, no gene assigned.
- PGSA_LLA_fwd_Enzyme → llmg_2224_assumed_Monomer_degradation in the cytosol. R_M_PGSA_LLA_fwd_Enzyme_degradation, no gene assigned.
- 48 ATP C10H12N5O13P3 + 237 H2O + llmg_2224_assumed_Monomer_degradation → 19 L-Alanine + 237 H+ + 48 Phosphate + 2 L-Cysteine + 7 L-Aspartate + 2 L-Glutamate + 17 L-Phenylalanine + 12 gly + 4 L-Histidine + 15 L-Isoleucine + 8 L-Lysine + 19 L-Leucine + 48 ADP C10H12N5O10P2 + 7 L-Glutamine + 11 L-Methionine + 5 L-Arginine + 7 L-Asparagine + 7 L-Serine + 7 L-Proline + 4 L-Tryptophan + 23 L-Valine + 7 L-Tyrosine + 7 L-Threonine in the cytosol. R_llmg_2224_Monomer_degradation, encoded by Clp_Protease_Complex_Enzyme_c.
- PGSA_LLA_rvs_Enzyme → llmg_2224_assumed_Monomer_degradation in the cytosol. R_M_PGSA_LLA_rvs_Enzyme_degradation, no gene assigned.
- PHETA1_1_fwd_Enzyme → llmg_1298_2mer_degradation in the cytosol. R_M_PHETA1_1_fwd_Enzyme_degradation, no gene assigned.
- PHETA1_1_rvs_Enzyme → llmg_1298_2mer_degradation in the cytosol. R_M_PHETA1_1_rvs_Enzyme_degradation, no gene assigned.
- PHETA1_2_fwd_Enzyme → llmg_2019_2mer_degradation in the cytosol. R_M_PHETA1_2_fwd_Enzyme_degradation, no gene assigned.
- PHETA1_2_rvs_Enzyme → llmg_2019_2mer_degradation in the cytosol. R_M_PHETA1_2_rvs_Enzyme_degradation, no gene assigned.
- PHETA1_3_fwd_Enzyme → llmg_0066_4mer_degradation in the cytosol. R_M_PHETA1_3_fwd_Enzyme_degradation, no gene assigned.
- PHETA1_3_rvs_Enzyme → llmg_0066_4mer_degradation in the cytosol. R_M_PHETA1_3_rvs_Enzyme_degradation, no gene assigned.
- PHEt2r_fwd_Enzyme → dummy_assumed_Monomer_degradation in the cytosol. R_M_PHEt2r_fwd_Enzyme_degradation, no gene assigned.
- PHEt2r_rvs_Enzyme → dummy_assumed_Monomer_degradation in the cytosol. R_M_PHEt2r_rvs_Enzyme_degradation, no gene assigned.
- PHPYROX_Enzyme → dummy_assumed_Monomer_degradation in the cytosol. R_M_PHPYROX_Enzyme_degradation, no gene assigned.
- PIabc_Enzyme → llmg_1896_Monomer_degradation + llmg_1897_2mer_degradation + llmg_1900_Monomer_degradation + llmg_1901_Monomer_degradation + llmg_1898_assumed_Monomer_degradation + llmg_1899_assumed_Monomer_degradation in the cytosol. R_M_PIabc_Enzyme_degradation, no gene assigned.
- 63 ATP C10H12N5O13P3 + 315 H2O + llmg_1896_Monomer_degradation → 16 L-Alanine + 315 H+ + 63 Phosphate + 2 L-Cysteine + 16 L-Aspartate + 16 L-Glutamate + 7 L-Phenylalanine + 14 gly + 2 L-Histidine + 22 L-Isoleucine + 20 L-Lysine + 25 L-Leucine + 63 ADP C10H12N5O10P2 + 8 L-Glutamine + 8 L-Methionine + 9 L-Arginine + 14 L-Asparagine + 20 L-Serine + 10 L-Proline + L-Tryptophan + 17 L-Valine + 10 L-Tyrosine + 16 L-Threonine in the cytosol. R_llmg_1896_Monomer_degradation, encoded by Clp_Protease_Complex_Enzyme_c.
- 134 ATP C10H12N5O13P3 + 668 H2O + llmg_1897_2mer_degradation → 40 L-Alanine + 668 H+ + 134 Phosphate + 2 L-Cysteine + 30 L-Aspartate + 40 L-Glutamate + 20 L-Phenylalanine + 30 gly + 8 L-Histidine + 46 L-Isoleucine + 32 L-Lysine + 34 L-Leucine + 134 ADP C10H12N5O10P2 + 24 L-Glutamine + 20 L-Methionine + 26 L-Arginine + 34 L-Asparagine + 38 L-Serine + 20 L-Proline + 4 L-Tryptophan + 30 L-Valine + 18 L-Tyrosine + 40 L-Threonine in the cytosol. R_llmg_1897_2mer_degradation, encoded by Clp_Protease_Complex_Enzyme_c.
- 74 ATP C10H12N5O13P3 + 370 H2O + llmg_1898_assumed_Monomer_degradation → 29 L-Alanine + 370 H+ + 74 Phosphate + 2 L-Aspartate + 9 L-Glutamate + 14 L-Phenylalanine + 26 gly + 3 L-Histidine + 30 L-Isoleucine + 8 L-Lysine + 45 L-Leucine + 74 ADP C10H12N5O10P2 + 8 L-Glutamine + 5 L-Methionine + 10 L-Arginine + 14 L-Asparagine + 26 L-Serine + 13 L-Proline + 5 L-Tryptophan + 25 L-Valine + 6 L-Tyrosine + 19 L-Threonine in the cytosol. R_llmg_1898_Monomer_degradation, encoded by Clp_Protease_Complex_Enzyme_c.
- 77 ATP C10H12N5O13P3 + 383 H2O + llmg_1899_assumed_Monomer_degradation → 30 L-Alanine + 383 H+ + 77 Phosphate + L-Cysteine + 4 L-Aspartate + 7 L-Glutamate + 18 L-Phenylalanine + 30 gly + 24 L-Isoleucine + 17 L-Lysine + 42 L-Leucine + 77 ADP C10H12N5O10P2 + 5 L-Glutamine + 12 L-Methionine + 8 L-Arginine + 11 L-Asparagine + 23 L-Serine + 17 L-Proline + 4 L-Tryptophan + 29 L-Valine + 6 L-Tyrosine + 19 L-Threonine in the cytosol. R_llmg_1899_Monomer_degradation, encoded by Clp_Protease_Complex_Enzyme_c.
- 71 ATP C10H12N5O13P3 + 353 H2O + llmg_1900_Monomer_degradation → 24 L-Alanine + 353 H+ + 71 Phosphate + L-Cysteine + 14 L-Aspartate + 13 L-Glutamate + 9 L-Phenylalanine + 28 gly + 3 L-Histidine + 23 L-Isoleucine + 29 L-Lysine + 12 L-Leucine + 71 ADP C10H12N5O10P2 + 15 L-Glutamine + 8 L-Methionine + 5 L-Arginine + 17 L-Asparagine + 19 L-Serine + 7 L-Proline + 3 L-Tryptophan + 27 L-Valine + 9 L-Tyrosine + 17 L-Threonine in the cytosol. R_llmg_1900_Monomer_degradation, encoded by Clp_Protease_Complex_Enzyme_c.
- 75 ATP C10H12N5O13P3 + 372 H2O + llmg_1901_Monomer_degradation → 27 L-Alanine + 372 H+ + 75 Phosphate + L-Cysteine + 19 L-Aspartate + 12 L-Glutamate + 8 L-Phenylalanine + 30 gly + 2 L-Histidine + 22 L-Isoleucine + 28 L-Lysine + 14 L-Leucine + 75 ADP C10H12N5O10P2 + 14 L-Glutamine + 5 L-Methionine + 3 L-Arginine + 13 L-Asparagine + 34 L-Serine + 7 L-Proline + 2 L-Tryptophan + 26 L-Valine + 7 L-Tyrosine + 24 L-Threonine in the cytosol. R_llmg_1901_Monomer_degradation, encoded by Clp_Protease_Complex_Enzyme_c.
- PMEVK_Enzyme → llmg_0427_assumed_Monomer_degradation in the cytosol. R_M_PMEVK_Enzyme_degradation, no gene assigned.
- 82 ATP C10H12N5O13P3 + 409 H2O + llmg_0427_assumed_Monomer_degradation → 29 L-Alanine + 409 H+ + 82 Phosphate + 2 L-Cysteine + 10 L-Aspartate + 32 L-Glutamate + 19 L-Phenylalanine + 20 gly + 2 L-Histidine + 26 L-Isoleucine + 32 L-Lysine + 35 L-Leucine + 82 ADP C10H12N5O10P2 + 11 L-Glutamine + 6 L-Methionine + 4 L-Arginine + 20 L-Asparagine + 31 L-Serine + 6 L-Proline + 2 L-Tryptophan + 16 L-Valine + 9 L-Tyrosine + 16 L-Threonine in the cytosol. R_llmg_0427_Monomer_degradation, encoded by Clp_Protease_Complex_Enzyme_c.
- PMPK_1_Enzyme → llmg_0463_2mer_degradation in the cytosol. R_M_PMPK_1_Enzyme_degradation, no gene assigned.
- PMPK_2_Enzyme → llmg_1217_2mer_degradation in the cytosol. R_M_PMPK_2_Enzyme_degradation, no gene assigned.
- PNTK_Enzyme → llmg_1058_2mer_degradation in the cytosol. R_M_PNTK_Enzyme_degradation, no gene assigned.
- 154 ATP C10H12N5O13P3 + 764 H2O + llmg_1058_2mer_degradation → 20 L-Alanine + 764 H+ + 154 Phosphate + 46 L-Aspartate + 46 L-Glutamate + 28 L-Phenylalanine + 18 gly + 16 L-Histidine + 52 L-Isoleucine + 42 L-Lysine + 82 L-Leucine + 154 ADP C10H12N5O10P2 + 22 L-Glutamine + 10 L-Methionine + 28 L-Arginine + 36 L-Asparagine + 38 L-Serine + 24 L-Proline + 6 L-Tryptophan + 30 L-Valine + 34 L-Tyrosine + 34 L-Threonine in the cytosol. R_llmg_1058_2mer_degradation, encoded by Clp_Protease_Complex_Enzyme_c.
- PNTOabc_Enzyme → llmg_0287_Monomer_degradation + llmg_0288_Monomer_degradation + llmg_0289_Monomer_degradation + llmg_0542_Monomer_degradation in the cytosol. R_M_PNTOabc_Enzyme_degradation, no gene assigned.
- 49 ATP C10H12N5O13P3 + 244 H2O + llmg_0542_Monomer_degradation → 19 L-Alanine + 244 H+ + 49 Phosphate + L-Aspartate + L-Glutamate + 16 L-Phenylalanine + 14 gly + 3 L-Histidine + 23 L-Isoleucine + 8 L-Lysine + 25 L-Leucine + 49 ADP C10H12N5O10P2 + 3 L-Glutamine + 2 L-Methionine + 4 L-Arginine + 7 L-Asparagine + 13 L-Serine + 11 L-Proline + 5 L-Tryptophan + 20 L-Valine + 3 L-Tyrosine + 18 L-Threonine in the cytosol. R_llmg_0542_Monomer_degradation, encoded by Clp_Protease_Complex_Enzyme_c.
- PNTOt2_fwd_Enzyme → dummy_assumed_Monomer_degradation in the cytosol. R_M_PNTOt2_fwd_Enzyme_degradation, no gene assigned.
- PNTOt2_rvs_Enzyme → dummy_assumed_Monomer_degradation in the cytosol. R_M_PNTOt2_rvs_Enzyme_degradation, no gene assigned.
- POR_fwd_Enzyme → llmg_0447_2mer_degradation in the cytosol. R_M_POR_fwd_Enzyme_degradation, no gene assigned.
- 612 ATP C10H12N5O13P3 + 3056 H2O + llmg_0447_2mer_degradation → 260 L-Alanine + 3056 H+ + 612 Phosphate + 26 L-Cysteine + 140 L-Aspartate + 178 L-Glutamate + 104 L-Phenylalanine + 186 gly + 44 L-Histidine + 126 L-Isoleucine + 170 L-Lysine + 194 L-Leucine + 612 ADP C10H12N5O10P2 + 88 L-Glutamine + 82 L-Methionine + 94 L-Arginine + 118 L-Asparagine + 132 L-Serine + 94 L-Proline + 28 L-Tryptophan + 146 L-Valine + 92 L-Tyrosine + 144 L-Threonine in the cytosol. R_llmg_0447_2mer_degradation, encoded by Clp_Protease_Complex_Enzyme_c.
- POR_rvs_Enzyme → llmg_0447_2mer_degradation in the cytosol. R_M_POR_rvs_Enzyme_degradation, no gene assigned.
- PPA_Enzyme → llmg_1996_2mer_degradation in the cytosol. R_M_PPA_Enzyme_degradation, no gene assigned.
- 156 ATP C10H12N5O13P3 + 780 H2O + llmg_1996_2mer_degradation → 58 L-Alanine + 780 H+ + 156 Phosphate + 40 L-Aspartate + 48 L-Glutamate + 30 L-Phenylalanine + 36 gly + 18 L-Histidine + 38 L-Isoleucine + 38 L-Lysine + 58 L-Leucine + 156 ADP C10H12N5O10P2 + 14 L-Glutamine + 8 L-Methionine + 14 L-Arginine + 36 L-Asparagine + 50 L-Serine + 22 L-Proline + 62 L-Valine + 14 L-Tyrosine + 42 L-Threonine in the cytosol. R_llmg_1996_2mer_degradation, encoded by Clp_Protease_Complex_Enzyme_c.
- PPCDC_Enzyme → llmg_0543_3mer_degradation in the cytosol. R_M_PPCDC_Enzyme_degradation, no gene assigned.
- 135 ATP C10H12N5O13P3 + 666 H2O + llmg_0543_3mer_degradation → 57 L-Alanine + 666 H+ + 135 Phosphate + 3 L-Cysteine + 36 L-Aspartate + 24 L-Glutamate + 12 L-Phenylalanine + 18 gly + 12 L-Histidine + 39 L-Isoleucine + 39 L-Lysine + 72 L-Leucine + 135 ADP C10H12N5O10P2 + 18 L-Glutamine + 18 L-Methionine + 15 L-Arginine + 24 L-Asparagine + 30 L-Serine + 27 L-Proline + 30 L-Valine + 12 L-Tyrosine + 48 L-Threonine in the cytosol. R_llmg_0543_3mer_degradation, encoded by Clp_Protease_Complex_Enzyme_c.
- PPIabc_Enzyme → llmg_1896_Monomer_degradation + llmg_1897_2mer_degradation + llmg_1900_Monomer_degradation + llmg_1901_Monomer_degradation + llmg_1898_assumed_Monomer_degradation + llmg_1899_assumed_Monomer_degradation in the cytosol. R_M_PPIabc_Enzyme_degradation, no gene assigned.
- PPM2_fwd_Enzyme → llmg_1601_Monomer_degradation in the cytosol. R_M_PPM2_fwd_Enzyme_degradation, no gene assigned.
- 103 ATP C10H12N5O13P3 + 512 H2O + llmg_1601_Monomer_degradation → 28 L-Alanine + 512 H+ + 103 Phosphate + L-Cysteine + 33 L-Aspartate + 35 L-Glutamate + 19 L-Phenylalanine + 35 gly + 12 L-Histidine + 36 L-Isoleucine + 28 L-Lysine + 27 L-Leucine + 103 ADP C10H12N5O10P2 + 6 L-Glutamine + 9 L-Methionine + 18 L-Arginine + 13 L-Asparagine + 21 L-Serine + 21 L-Proline + 2 L-Tryptophan + 25 L-Valine + 16 L-Tyrosine + 25 L-Threonine in the cytosol. R_llmg_1601_Monomer_degradation, encoded by Clp_Protease_Complex_Enzyme_c.
- PPM2_rvs_Enzyme → llmg_1601_Monomer_degradation in the cytosol. R_M_PPM2_rvs_Enzyme_degradation, no gene assigned.
- PPM_fwd_Enzyme → llmg_1601_Monomer_degradation in the cytosol. R_M_PPM_fwd_Enzyme_degradation, no gene assigned.
- PPM_rvs_Enzyme → llmg_1601_Monomer_degradation in the cytosol. R_M_PPM_rvs_Enzyme_degradation, no gene assigned.
- PPNCL_Enzyme → llmg_0543_3mer_degradation in the cytosol. R_M_PPNCL_Enzyme_degradation, no gene assigned.
- PPNDH_Enzyme → llmg_1924_2mer_degradation in the cytosol. R_M_PPNDH_Enzyme_degradation, no gene assigned.
- 140 ATP C10H12N5O13P3 + 696 H2O + llmg_1924_2mer_degradation → 62 L-Alanine + 696 H+ + 140 Phosphate + 4 L-Cysteine + 26 L-Aspartate + 44 L-Glutamate + 28 L-Phenylalanine + 24 gly + 8 L-Histidine + 36 L-Isoleucine + 32 L-Lysine + 60 L-Leucine + 140 ADP C10H12N5O10P2 + 20 L-Glutamine + 8 L-Methionine + 18 L-Arginine + 34 L-Asparagine + 40 L-Serine + 22 L-Proline + 4 L-Tryptophan + 38 L-Valine + 24 L-Tyrosine + 26 L-Threonine in the cytosol. R_llmg_1924_2mer_degradation, encoded by Clp_Protease_Complex_Enzyme_c.
- PPND_Enzyme → llmg_1927_2mer_degradation in the cytosol. R_M_PPND_Enzyme_degradation, no gene assigned.
- 178 ATP C10H12N5O13P3 + 884 H2O + llmg_1927_2mer_degradation → 58 L-Alanine + 884 H+ + 178 Phosphate + 42 L-Aspartate + 68 L-Glutamate + 32 L-Phenylalanine + 44 gly + 26 L-Histidine + 74 L-Isoleucine + 60 L-Lysine + 84 L-Leucine + 178 ADP C10H12N5O10P2 + 26 L-Glutamine + 10 L-Methionine + 24 L-Arginine + 20 L-Asparagine + 42 L-Serine + 16 L-Proline + 4 L-Tryptophan + 40 L-Valine + 8 L-Tyrosine + 30 L-Threonine in the cytosol. R_llmg_1927_2mer_degradation, encoded by Clp_Protease_Complex_Enzyme_c.
- PPYRDC_Enzyme → llmg_2197_2mer_degradation in the cytosol. R_M_PPYRDC_Enzyme_degradation, no gene assigned.
- 76 ATP C10H12N5O13P3 + 376 H2O + llmg_2197_2mer_degradation → 12 L-Alanine + 376 H+ + 76 Phosphate + 2 L-Cysteine + 18 L-Aspartate + 32 L-Glutamate + 20 L-Phenylalanine + 20 gly + 10 L-Histidine + 20 L-Isoleucine + 24 L-Lysine + 16 L-Leucine + 76 ADP C10H12N5O10P2 + 4 L-Glutamine + 12 L-Methionine + 6 L-Arginine + 18 L-Asparagine + 4 L-Serine + 12 L-Proline + 8 L-Tryptophan + 24 L-Valine + 18 L-Tyrosine + 22 L-Threonine in the cytosol. R_llmg_2197_2mer_degradation, encoded by Clp_Protease_Complex_Enzyme_c.
- PRAGSr_Enzyme → llmg_0997_assumed_Monomer_degradation in the cytosol. R_M_PRAGSr_Enzyme_degradation, no gene assigned.
- 104 ATP C10H12N5O13P3 + 517 H2O + llmg_0997_assumed_Monomer_degradation → 39 L-Alanine + 517 H+ + 104 Phosphate + 25 L-Aspartate + 30 L-Glutamate + 19 L-Phenylalanine + 42 gly + 7 L-Histidine + 27 L-Isoleucine + 34 L-Lysine + 37 L-Leucine + 104 ADP C10H12N5O10P2 + 14 L-Glutamine + 8 L-Methionine + 7 L-Arginine + 14 L-Asparagine + 27 L-Serine + 20 L-Proline + L-Tryptophan + 36 L-Valine + 11 L-Tyrosine + 16 L-Threonine in the cytosol. R_llmg_0997_Monomer_degradation, encoded by Clp_Protease_Complex_Enzyme_c.
- PRAIS_1_Enzyme → llmg_0987_assumed_Monomer_degradation in the cytosol. R_M_PRAIS_1_Enzyme_degradation, no gene assigned.
- 84 ATP C10H12N5O13P3 + 420 H2O + llmg_0987_assumed_Monomer_degradation → 34 L-Alanine + 420 H+ + 84 Phosphate + 3 L-Cysteine + 21 L-Aspartate + 29 L-Glutamate + 11 L-Phenylalanine + 37 gly + 6 L-Histidine + 26 L-Isoleucine + 24 L-Lysine + 34 L-Leucine + 84 ADP C10H12N5O10P2 + 7 L-Glutamine + 9 L-Methionine + 6 L-Arginine + 12 L-Asparagine + 17 L-Serine + 11 L-Proline + L-Tryptophan + 29 L-Valine + 10 L-Tyrosine + 10 L-Threonine in the cytosol. R_llmg_0987_Monomer_degradation, encoded by Clp_Protease_Complex_Enzyme_c.
- PRAIi_fwd_Enzyme → llmg_1039_assumed_Monomer_degradation in the cytosol. R_M_PRAIi_fwd_Enzyme_degradation, no gene assigned.
- 88 ATP C10H12N5O13P3 + 439 H2O + llmg_1039_assumed_Monomer_degradation → 21 L-Alanine + 439 H+ + 88 Phosphate + L-Cysteine + 25 L-Aspartate + 23 L-Glutamate + 21 L-Phenylalanine + 22 gly + 9 L-Histidine + 31 L-Isoleucine + 30 L-Lysine + 30 L-Leucine + 88 ADP C10H12N5O10P2 + 22 L-Glutamine + 4 L-Methionine + 11 L-Arginine + 19 L-Asparagine + 22 L-Serine + 11 L-Proline + 3 L-Tryptophan + 23 L-Valine + 11 L-Tyrosine + 13 L-Threonine in the cytosol. R_llmg_1039_Monomer_degradation, encoded by Clp_Protease_Complex_Enzyme_c.
- PRAIi_rvs_Enzyme → llmg_1039_assumed_Monomer_degradation in the cytosol. R_M_PRAIi_rvs_Enzyme_degradation, no gene assigned.
- PRAMPC_1_Enzyme → llmg_1289_assumed_Monomer_degradation in the cytosol. R_M_PRAMPC_1_Enzyme_degradation, no gene assigned.
- 53 ATP C10H12N5O13P3 + 264 H2O + llmg_1289_assumed_Monomer_degradation → 12 L-Alanine + 264 H+ + 53 Phosphate + 3 L-Cysteine + 18 L-Aspartate + 20 L-Glutamate + 9 L-Phenylalanine + 10 gly + 7 L-Histidine + 10 L-Isoleucine + 20 L-Lysine + 19 L-Leucine + 53 ADP C10H12N5O10P2 + 14 L-Glutamine + 6 L-Methionine + 8 L-Arginine + 6 L-Asparagine + 10 L-Serine + 4 L-Proline + 3 L-Tryptophan + 14 L-Valine + 8 L-Tyrosine + 11 L-Threonine in the cytosol. R_llmg_1289_Monomer_degradation, encoded by Clp_Protease_Complex_Enzyme_c.
- PRASCSi_fwd_Enzyme → llmg_0973_assumed_Monomer_degradation in the cytosol. R_M_PRASCSi_fwd_Enzyme_degradation, no gene assigned.
- 59 ATP C10H12N5O13P3 + 294 H2O + llmg_0973_assumed_Monomer_degradation → 13 L-Alanine + 294 H+ + 59 Phosphate + L-Cysteine + 17 L-Aspartate + 25 L-Glutamate + 12 L-Phenylalanine + 13 gly + 3 L-Histidine + 20 L-Isoleucine + 26 L-Lysine + 29 L-Leucine + 59 ADP C10H12N5O10P2 + 5 L-Glutamine + 2 L-Methionine + 8 L-Arginine + 12 L-Asparagine + 10 L-Serine + 4 L-Proline + 3 L-Tryptophan + 13 L-Valine + 6 L-Tyrosine + 14 L-Threonine in the cytosol. R_llmg_0973_Monomer_degradation, encoded by Clp_Protease_Complex_Enzyme_c.
- PRASCSi_rvs_Enzyme → llmg_0973_assumed_Monomer_degradation in the cytosol. R_M_PRASCSi_rvs_Enzyme_degradation, no gene assigned.
- PRATPP_Enzyme → llmg_1289_assumed_Monomer_degradation in the cytosol. R_M_PRATPP_Enzyme_degradation, no gene assigned.
- PREN_Enzyme → llmg_0196_2mer_degradation in the cytosol. R_M_PREN_Enzyme_degradation, no gene assigned.
- 164 ATP C10H12N5O13P3 + 814 H2O + llmg_0196_2mer_degradation → 60 L-Alanine + 814 H+ + 164 Phosphate + 4 L-Cysteine + 34 L-Aspartate + 54 L-Glutamate + 26 L-Phenylalanine + 42 gly + 6 L-Histidine + 46 L-Isoleucine + 42 L-Lysine + 90 L-Leucine + 164 ADP C10H12N5O10P2 + 32 L-Glutamine + 18 L-Methionine + 32 L-Arginine + 26 L-Asparagine + 34 L-Serine + 22 L-Proline + 2 L-Tryptophan + 32 L-Valine + 20 L-Tyrosine + 30 L-Threonine in the cytosol. R_llmg_0196_2mer_degradation, encoded by Clp_Protease_Complex_Enzyme_c.
- PRFGS_1_Enzyme → llmg_0976_Monomer_degradation + llmg_0974_4mer_degradation + llmg_0975_Monomer_degradation in the cytosol. R_M_PRFGS_1_Enzyme_degradation, no gene assigned.
- 88 ATP C10H12N5O13P3 + 436 H2O + llmg_0974_4mer_degradation → 48 L-Alanine + 436 H+ + 88 Phosphate + 20 L-Aspartate + 40 L-Glutamate + 16 L-Phenylalanine + 12 gly + 4 L-Histidine + 16 L-Isoleucine + 40 L-Lysine + 24 L-Leucine + 88 ADP C10H12N5O10P2 + 16 L-Glutamine + 12 L-Methionine + 4 L-Arginine + 16 L-Asparagine + 12 L-Serine + 8 L-Proline + 28 L-Valine + 16 L-Tyrosine + 20 L-Threonine in the cytosol. R_llmg_0974_4mer_degradation, encoded by Clp_Protease_Complex_Enzyme_c.
- 57 ATP C10H12N5O13P3 + 282 H2O + llmg_0975_Monomer_degradation → 20 L-Alanine + 282 H+ + 57 Phosphate + 3 L-Cysteine + 10 L-Aspartate + 19 L-Glutamate + 14 L-Phenylalanine + 24 gly + 3 L-Histidine + 14 L-Isoleucine + 14 L-Lysine + 22 L-Leucine + 57 ADP C10H12N5O10P2 + 6 L-Glutamine + 7 L-Methionine + 6 L-Arginine + 16 L-Asparagine + 9 L-Serine + 9 L-Proline + 3 L-Tryptophan + 16 L-Valine + 5 L-Tyrosine + 6 L-Threonine in the cytosol. R_llmg_0975_Monomer_degradation, encoded by Clp_Protease_Complex_Enzyme_c.
- 185 ATP C10H12N5O13P3 + 923 H2O + llmg_0976_Monomer_degradation → 61 L-Alanine + 923 H+ + 185 Phosphate + 10 L-Cysteine + 44 L-Aspartate + 60 L-Glutamate + 25 L-Phenylalanine + 71 gly + 12 L-Histidine + 55 L-Isoleucine + 43 L-Lysine + 61 L-Leucine + 185 ADP C10H12N5O10P2 + 24 L-Glutamine + 21 L-Methionine + 20 L-Arginine + 29 L-Asparagine + 54 L-Serine + 30 L-Proline + 3 L-Tryptophan + 53 L-Valine + 22 L-Tyrosine + 41 L-Threonine in the cytosol. R_llmg_0976_Monomer_degradation, encoded by Clp_Protease_Complex_Enzyme_c.
- PRMICI_fwd_Enzyme → llmg_1291_Monomer_degradation in the cytosol. R_M_PRMICI_fwd_Enzyme_degradation, no gene assigned.
- 62 ATP C10H12N5O13P3 + 307 H2O + llmg_1291_Monomer_degradation → 12 L-Alanine + 307 H+ + 62 Phosphate + 18 L-Aspartate + 20 L-Glutamate + 7 L-Phenylalanine + 21 gly + 2 L-Histidine + 22 L-Isoleucine + 25 L-Lysine + 27 L-Leucine + 62 ADP C10H12N5O10P2 + 7 L-Glutamine + 2 L-Methionine + 8 L-Arginine + 10 L-Asparagine + 14 L-Serine + 6 L-Proline + L-Tryptophan + 19 L-Valine + 12 L-Tyrosine + 13 L-Threonine in the cytosol. R_llmg_1291_Monomer_degradation, encoded by Clp_Protease_Complex_Enzyme_c.
- PRMICI_rvs_Enzyme → llmg_1291_Monomer_degradation in the cytosol. R_M_PRMICI_rvs_Enzyme_degradation, no gene assigned.
- PROLPPGT160_Enzyme → llmg_0583_assumed_Monomer_degradation in the cytosol. R_M_PROLPPGT160_Enzyme_degradation, no gene assigned.
- 65 ATP C10H12N5O13P3 + 325 H2O + llmg_0583_assumed_Monomer_degradation → 20 L-Alanine + 325 H+ + 65 Phosphate + L-Cysteine + 10 L-Aspartate + 5 L-Glutamate + 20 L-Phenylalanine + 23 gly + 5 L-Histidine + 30 L-Isoleucine + 9 L-Lysine + 31 L-Leucine + 65 ADP C10H12N5O10P2 + 8 L-Glutamine + 8 L-Methionine + 14 L-Arginine + 8 L-Asparagine + 13 L-Serine + 11 L-Proline + 8 L-Tryptophan + 20 L-Valine + 13 L-Tyrosine + 4 L-Threonine in the cytosol. R_llmg_0583_Monomer_degradation, encoded by Clp_Protease_Complex_Enzyme_c.
- PROabc_Enzyme → llmg_1049_assumed_Monomer_degradation + llmg_1048_assumed_Monomer_degradation in the cytosol. R_M_PROabc_Enzyme_degradation, no gene assigned.
- PROt3_Enzyme → dummy_assumed_Monomer_degradation in the cytosol. R_M_PROt3_Enzyme_degradation, no gene assigned.
- PRPPS_1_fwd_Enzyme → llmg_1743_2mer_degradation in the cytosol. R_M_PRPPS_1_fwd_Enzyme_degradation, no gene assigned.
- 162 ATP C10H12N5O13P3 + 806 H2O + llmg_1743_2mer_degradation → 68 L-Alanine + 806 H+ + 162 Phosphate + 4 L-Cysteine + 40 L-Aspartate + 38 L-Glutamate + 16 L-Phenylalanine + 36 gly + 22 L-Histidine + 66 L-Isoleucine + 28 L-Lysine + 70 L-Leucine + 162 ADP C10H12N5O10P2 + 22 L-Glutamine + 16 L-Methionine + 40 L-Arginine + 26 L-Asparagine + 46 L-Serine + 28 L-Proline + 46 L-Valine + 12 L-Tyrosine + 22 L-Threonine in the cytosol. R_llmg_1743_2mer_degradation, encoded by Clp_Protease_Complex_Enzyme_c.
- PRPPS_1_rvs_Enzyme → llmg_1743_2mer_degradation in the cytosol. R_M_PRPPS_1_rvs_Enzyme_degradation, no gene assigned.
- PRPPS_2_fwd_Enzyme → llmg_2046_2mer_degradation in the cytosol. R_M_PRPPS_2_fwd_Enzyme_degradation, no gene assigned.
- 160 ATP C10H12N5O13P3 + 800 H2O + llmg_2046_2mer_degradation → 66 L-Alanine + 800 H+ + 160 Phosphate + 4 L-Cysteine + 48 L-Aspartate + 36 L-Glutamate + 26 L-Phenylalanine + 34 gly + 14 L-Histidine + 54 L-Isoleucine + 38 L-Lysine + 54 L-Leucine + 160 ADP C10H12N5O10P2 + 16 L-Glutamine + 10 L-Methionine + 30 L-Arginine + 32 L-Asparagine + 44 L-Serine + 24 L-Proline + 2 L-Tryptophan + 60 L-Valine + 22 L-Tyrosine + 28 L-Threonine in the cytosol. R_llmg_2046_2mer_degradation, encoded by Clp_Protease_Complex_Enzyme_c.
- PRPPS_2_rvs_Enzyme → llmg_2046_2mer_degradation in the cytosol. R_M_PRPPS_2_rvs_Enzyme_degradation, no gene assigned.
- PSCVT_fwd_Enzyme → llmg_1926_Monomer_degradation in the cytosol. R_M_PSCVT_fwd_Enzyme_degradation, no gene assigned.
- 108 ATP C10H12N5O13P3 + 537 H2O + llmg_1926_Monomer_degradation → 40 L-Alanine + 537 H+ + 108 Phosphate + 24 L-Aspartate + 35 L-Glutamate + 9 L-Phenylalanine + 42 gly + 7 L-Histidine + 41 L-Isoleucine + 30 L-Lysine + 48 L-Leucine + 108 ADP C10H12N5O10P2 + 17 L-Glutamine + 13 L-Methionine + 14 L-Arginine + 11 L-Asparagine + 26 L-Serine + 14 L-Proline + L-Tryptophan + 30 L-Valine + 2 L-Tyrosine + 26 L-Threonine in the cytosol. R_llmg_1926_Monomer_degradation, encoded by Clp_Protease_Complex_Enzyme_c.
- PSCVT_rvs_Enzyme → llmg_1926_Monomer_degradation in the cytosol. R_M_PSCVT_rvs_Enzyme_degradation, no gene assigned.
- PSERT_Enzyme → llmg_0565_2mer_degradation in the cytosol. R_M_PSERT_Enzyme_degradation, no gene assigned.
- PSP_L_Enzyme → llmg_0567_2mer_degradation in the cytosol. R_M_PSP_L_Enzyme_degradation, no gene assigned.
- 110 ATP C10H12N5O13P3 + 548 H2O + llmg_0567_2mer_degradation → 40 L-Alanine + 548 H+ + 110 Phosphate + 2 L-Cysteine + 30 L-Aspartate + 42 L-Glutamate + 12 L-Phenylalanine + 40 gly + 8 L-Histidine + 28 L-Isoleucine + 38 L-Lysine + 62 L-Leucine + 110 ADP C10H12N5O10P2 + 6 L-Glutamine + 10 L-Methionine + 10 L-Arginine + 14 L-Asparagine + 16 L-Serine + 6 L-Proline + 4 L-Tryptophan + 38 L-Valine + 12 L-Tyrosine + 22 L-Threonine in the cytosol. R_llmg_0567_2mer_degradation, encoded by Clp_Protease_Complex_Enzyme_c.
- PTAILE_Enzyme → llmg_0763_2mer_degradation in the cytosol. R_M_PTAILE_Enzyme_degradation, no gene assigned.
- 164 ATP C10H12N5O13P3 + 814 H2O + llmg_0763_2mer_degradation → 64 L-Alanine + 814 H+ + 164 Phosphate + 6 L-Cysteine + 44 L-Aspartate + 52 L-Glutamate + 32 L-Phenylalanine + 56 gly + 4 L-Histidine + 58 L-Isoleucine + 46 L-Lysine + 42 L-Leucine + 164 ADP C10H12N5O10P2 + 18 L-Glutamine + 14 L-Methionine + 28 L-Arginine + 26 L-Asparagine + 32 L-Serine + 32 L-Proline + 48 L-Valine + 12 L-Tyrosine + 38 L-Threonine in the cytosol. R_llmg_0763_2mer_degradation, encoded by Clp_Protease_Complex_Enzyme_c.
- PTALEU_Enzyme → llmg_0763_2mer_degradation in the cytosol. R_M_PTALEU_Enzyme_degradation, no gene assigned.
- PTAVAL_Enzyme → llmg_0763_2mer_degradation in the cytosol. R_M_PTAVAL_Enzyme_degradation, no gene assigned.
- PTAr_fwd_Enzyme → llmg_0763_2mer_degradation in the cytosol. R_M_PTAr_fwd_Enzyme_degradation, no gene assigned.
- PTAr_rvs_Enzyme → llmg_0763_2mer_degradation in the cytosol. R_M_PTAr_rvs_Enzyme_degradation, no gene assigned.
- PTPATi_fwd_Enzyme → llmg_2443_6mer_degradation in the cytosol. R_M_PTPATi_fwd_Enzyme_degradation, no gene assigned.

Subsystem: Protein degradation